Cardiolipin Biosynthesis CL(14:0/18:0/22:5(4Z,7Z,10Z,13Z,16Z)/18:4(6Z,9Z,12Z,15Z)) (SMP0200747)

Organism: Homo sapiens
Category: Metabolic

Summary
Cardiolipin (CL) is an important component of the inner mitochondrial membrane where it constitutes about 20% of the total lipid composition. It is essential for the optimal function of numerous enzymes that are involved in mitochondrial energy metabolism (Wikipedia). Cardiolipin biosynthesis occurs mainly in the mitochondria, but there also exists an alternative synthesis route for CDP-diacylglycerol that takes place in the endoplasmic reticulum. This second route may supplement this pathway. All membrane-localized enzymes are coloured dark green in the image. First, dihydroxyacetone phosphate (or glycerone phosphate) from glycolysis is used by the cytosolic enzyme glycerol-3-phosphate dehydrogenase [NAD(+)] to synthesize sn-glycerol 3-phosphate. Second, the mitochondrial outer membrane enzyme glycerol-3-phosphate acyltransferase esterifies an acyl-group to the sn-1 position of sn-glycerol 3-phosphate to form 1-acyl-sn-glycerol 3-phosphate (lysophosphatidic acid or LPA). Third, the enzyme 1-acyl-sn-glycerol-3-phosphate acyltransferase converts LPA into phosphatidic acid (PA or 1,2-diacyl-sn-glycerol 3-phosphate) by esterifying an acyl-group to the sn-2 position of the glycerol backbone. PA is then transferred to the inner mitochondrial membrane to continue cardiolipin synthesis. Fourth, magnesium-dependent phosphatidate cytidylyltransferase catalyzes the conversion of PA into CDP-diacylglycerol. Fifth, CDP-diacylglycerol--glycerol-3-phosphate 3-phosphatidyltransferase synthesizes phosphatidylglycerophosphate (PGP). Sixth, phosphatidylglycerophosphatase and protein-tyrosine phosphatase dephosphorylates PGP to form phosphatidylglycerol (PG). Last, cardiolipin synthase catalyzes the synthesis of cardiolipin by transferring a phosphatidyl group from a second CDP-diacylglycerol to PG. It requires a divalent metal cation cofactor.

Proteins
Glycerol-3-phosphate dehydrogenase [NAD(+)], cytoplasmic (GPD1, P21695); 1-Acyl-sn-glycerol-3-phosphate acyltransferase epsilon (AGPAT5, Q9NUQ2); Phosphatidate cytidylyltransferase 2 (CDS2, O95674); CDP-diacylglycerol--glycerol-3-phosphate 3-phosphatidyltransferase, mitochondrial (PGS1, Q32NB8); Phosphatidylglycerophosphatase and protein-tyrosine phosphatase 1 (PTPMT1, Q8WUK0); Cardiolipin synthase (CRLS1, Q9UJA2); Glycerol-3-phosphate acyltransferase

Genes in the diagram
GPAM

Metabolites
CDP-DG(14:0/18:0); Coenzyme A; Cytidine monophosphate; Cytidine triphosphate; Dihydroxyacetone phosphate; Glycerol 3-phosphate; Hydrogen Ion; LysoPA(14:0/0:0); NAD; NADH; PA(14:0/18:0); PG(16:0/16:0); PGP(14:0/18:0); Phosphate; Pyrophosphate; Stearoyl-CoA; Tetradecanoyl-CoA ; Water

Reactions among these elements
1. Dihydroxyacetone phosphate + NADH => Glycerol 3-phosphate + NAD; enzyme: Glycerol-3-phosphate dehydrogenase [NAD(+)], cytoplasmic (GPD1)
2. CDP-DG(14:0/18:0) + Glycerol 3-phosphate => PGP(14:0/18:0) + Cytidine monophosphate; enzyme: CDP-diacylglycerol--glycerol-3-phosphate 3-phosphatidyltransferase, mitochondrial
3. Tetradecanoyl-CoA  + Glycerol 3-phosphate => Coenzyme A + LysoPA(14:0/0:0); enzyme: Glycerol-3-phosphate acyltransferase (GPAM), glycerol-3-phosphate acyltransferase
4. LysoPA(14:0/0:0) + Stearoyl-CoA => Coenzyme A + PA(14:0/18:0); enzyme: 1-Acyl-sn-glycerol-3-phosphate acyltransferase epsilon

References
PMID 16678169, PMID 21173190, PMID 22409430, PMID 18238778, PMID 16460752, PMID 24549054, PMID 7772607, PMID 14702039, PMID 17974005